A KEGG organism pathway
Organism: Pseudoalteromonas piscicida (Prokaryotes > Bacteria > other Gammaproteobacteria > Pseudoalteromonas) (part 1 of 2)
The steps and any description are KEGG's general ones. This genome's genes are matched to them by orthology.

[Reaction sequence 1]
(1) beta-D-Glucose 6-phosphate <=> D-Glucono-1,5-lactone 6-phosphate. beta-D-Glucose 6-phosphate + NADP+ <=> D-Glucono-1,5-lactone 6-phosphate + NADPH + H+ (R02736, EC 1.1.1.363, 1.1.1.49). Catalysed by glucose-6-phosphate 1-dehydrogenase: zwf (B1L02_10085). Alternatively: beta-D-Glucose 6-phosphate + NAD+ <=> D-Glucono-1,5-lactone 6-phosphate + NADH + H+ (R10907, EC 1.1.1.363). Catalysed by glucose-6-phosphate 1-dehydrogenase: zwf.
(2) D-Glucono-1,5-lactone 6-phosphate <=> 6-Phospho-D-gluconate. D-Glucono-1,5-lactone 6-phosphate + H2O <=> 6-Phospho-D-gluconate (R02035, EC 3.1.1.31). Catalysed by 6-phosphogluconolactonase: pgl (B1L02_10080).
(3) 6-Phospho-D-gluconate <=> D-Ribulose 5-phosphate. 6-Phospho-D-gluconate + NADP+ <=> D-Ribulose 5-phosphate + CO2 + NADPH + H+ (R01528, EC 1.1.1.44). Catalysed by 6-phosphogluconate dehydrogenase: B1L02_07895. Alternatively: 6-Phospho-D-gluconate + NAD+ <=> D-Ribulose 5-phosphate + CO2 + NADH + H+ (R10221, EC 1.1.1.343). Catalysed by 6-phosphogluconate dehydrogenase: B1L02_07895.
(4) D-Ribulose 5-phosphate <=> D-Xylulose 5-phosphate (R01529, EC 5.1.3.1). Catalysed by ribulose-phosphate 3-epimerase: B1L02_15530.
(5) From the product of step 3: D-Ribulose 5-phosphate <=> D-Ribose 5-phosphate. D-Ribose 5-phosphate <=> D-Ribulose 5-phosphate (R01056, EC 5.3.1.6). Catalysed by ribose 5-phosphate isomerase A: B1L02_03245.
(6) D-Ribose 5-phosphate + D-Xylulose 5-phosphate <=> Sedoheptulose 7-phosphate + D-Glyceraldehyde 3-phosphate. Sedoheptulose 7-phosphate + D-Glyceraldehyde 3-phosphate <=> D-Ribose 5-phosphate + D-Xylulose 5-phosphate (R01641, EC 2.2.1.1). Catalysed by transketolase: tkt (B1L02_02815), B1L02_10995.
(7) Sedoheptulose 7-phosphate + D-Glyceraldehyde 3-phosphate <=> D-Erythrose 4-phosphate + D-Fructose 6-phosphate (R08575, EC 2.2.1.2). Catalysed by transaldolase: tal (B1L02_03445).
(8) D-Erythrose 4-phosphate + D-Xylulose 5-phosphate <=> D-Fructose 6-phosphate + D-Glyceraldehyde 3-phosphate. D-Fructose 6-phosphate + D-Glyceraldehyde 3-phosphate <=> D-Erythrose 4-phosphate + D-Xylulose 5-phosphate (R01067, EC 2.2.1.1). Catalysed by transketolase: tkt, B1L02_10995.
(9) D-Fructose 6-phosphate <=> alpha-D-Glucose 6-phosphate. alpha-D-Glucose 6-phosphate <=> D-Fructose 6-phosphate (R13199, EC 5.3.1.9). Catalysed by glucose-6-phosphate isomerase: B1L02_10090.
(10) alpha-D-Glucose 6-phosphate <=> beta-D-Glucose 6-phosphate (R02739, EC 5.1.3.15, 5.3.1.9). Catalysed by glucose-6-phosphate 1-epimerase: B1L02_17825; glucose-6-phosphate isomerase: B1L02_10090.

[Reaction sequence 2]
(1) Oxaloacetate + Propanoyl-CoA <=> 2-Methylcitrate. 2-Methylcitrate + CoA <=> Propanoyl-CoA + Oxaloacetate + H2O (R00931, EC 2.3.3.5). Catalysed by 2-methylcitrate synthase: B1L02_22035.
(2) 2-Methylcitrate <=> 2-Methyl-trans-aconitate. 2-Methylcitrate <=> 2-Methyl-trans-aconitate + H2O (R11263, EC 4.2.1.117). Catalysed by 2-methylcitrate dehydratase (2-methyl-trans-aconitate forming): acnD (B1L02_22040).
(3) 2-Methyl-trans-aconitate <=> (Z)-But-2-ene-1,2,3-tricarboxylate (R11264, EC 5.3.3.-). Catalysed by 2-methylaconitate isomerase: prpF (B1L02_22045).
(4) (Z)-But-2-ene-1,2,3-tricarboxylate <=> (2S,3R)-3-Hydroxybutane-1,2,3-tricarboxylate. (2S,3R)-3-Hydroxybutane-1,2,3-tricarboxylate <=> (Z)-But-2-ene-1,2,3-tricarboxylate + H2O (R04425, EC 4.2.1.99). Catalysed by aconitate hydratase 2 / 2-methylisocitrate dehydratase: acnB (B1L02_00735); aconitate hydratase A / 2-methylisocitrate dehydratase: acnA (B1L02_01495).
(5) (2S,3R)-3-Hydroxybutane-1,2,3-tricarboxylate <=> Succinate. (2S,3R)-3-Hydroxybutane-1,2,3-tricarboxylate <=> Pyruvate + Succinate (R00409, EC 4.1.3.30). Catalysed by isocitrate/methylisocitrate lyase: B1L02_20815; methylisocitrate lyase: B1L02_22030.
(6) Succinate <=> Fumarate. Quinone + Succinate <=> Hydroquinone + Fumarate (R02164, EC 1.3.5.1). Catalysed by succinate dehydrogenase flavoprotein subunit: B1L02_07660; succinate dehydrogenase iron-sulfur subunit: sdhB (B1L02_07665); succinate dehydrogenase cytochrome b subunit: sdhC (B1L02_07650); succinate dehydrogenase membrane anchor subunit: sdhD (B1L02_07655).
(7) Fumarate <=> (S)-Malate. (S)-Malate <=> Fumarate + H2O (R01082, EC 4.2.1.2). Catalysed by fumarate hydratase, class I: B1L02_10600; fumarate hydratase, class II: aspA (B1L02_00200).
(8) (S)-Malate <=> Oxaloacetate. (S)-Malate + NAD+ <=> Oxaloacetate + NADH + H+ (R00342, EC 1.1.1.37). Catalysed by malate dehydrogenase: B1L02_03235.

[Reaction sequence 3]
(1) beta-D-Glucose 6-phosphate <=> D-Glucono-1,5-lactone 6-phosphate. Reaction R02736 (zwf), as in step 1 of reaction sequence 1.
(2) D-Glucono-1,5-lactone 6-phosphate <=> 6-Phospho-D-gluconate. Reaction R02035 (pgl), as in step 2 of reaction sequence 1.
(3) 6-Phospho-D-gluconate <=> 2-Dehydro-3-deoxy-6-phospho-D-gluconate. 6-Phospho-D-gluconate <=> 2-Dehydro-3-deoxy-6-phospho-D-gluconate + H2O (R02036, EC 4.2.1.12). Catalysed by phosphogluconate dehydratase: B1L02_09655.
(4) 2-Dehydro-3-deoxy-6-phospho-D-gluconate <=> D-Glyceraldehyde 3-phosphate + Pyruvate (R05605, EC 4.1.2.14). Catalysed by 2-dehydro-3-deoxyphosphogluconate aldolase / (4S)-4-hydroxy-2-oxoglutarate aldolase: B1L02_09650.

[Reaction sequence 4]
(1) Acetyl-CoA <=> Acetyl phosphate. Acetyl-CoA + Orthophosphate <=> CoA + Acetyl phosphate (R00230, EC 2.3.1.8). Catalysed by phosphate acetyltransferase: B1L02_06520.
(2) Acetyl phosphate <=> Acetate. ATP + Acetate <=> ADP + Acetyl phosphate (R00315, EC 2.7.2.1). Catalysed by acetate kinase: B1L02_06525.

[Reaction sequence 5 (genes listed for only part of it)]
(1) CO2 + D-Ribulose 1,5-bisphosphate <=> 3-Phospho-D-glycerate. Reaction R00024. No gene is listed for this step.
(2) 3-Phospho-D-glycerate <=> 3-Phospho-D-glyceroyl phosphate. ATP + 3-Phospho-D-glycerate <=> ADP + 3-Phospho-D-glyceroyl phosphate (R01512, EC 2.7.2.3). Catalysed by phosphoglycerate kinase: pgk (B1L02_02030).
(3) 3-Phospho-D-glyceroyl phosphate <=> D-Glyceraldehyde 3-phosphate. D-Glyceraldehyde 3-phosphate + Orthophosphate + NAD+ <=> 3-Phospho-D-glyceroyl phosphate + NADH + H+ (R01061, EC 1.2.1.12). Catalysed by glyceraldehyde 3-phosphate dehydrogenase (phosphorylating): gap (B1L02_09470), gap (B1L02_09645).
(4) D-Glyceraldehyde 3-phosphate <=> Glycerone phosphate (R01015, EC 5.3.1.1). Catalysed by triosephosphate isomerase (TIM): B1L02_06360.
(5) D-Glyceraldehyde 3-phosphate + Glycerone phosphate <=> D-Fructose 1,6-bisphosphate. D-Fructose 1,6-bisphosphate <=> Glycerone phosphate + D-Glyceraldehyde 3-phosphate (R01068, EC 4.1.2.13). Catalysed by fructose-bisphosphate aldolase, class II: B1L02_02035.
(6) D-Fructose 1,6-bisphosphate <=> D-Fructose 6-phosphate. D-Fructose 1,6-bisphosphate + H2O <=> D-Fructose 6-phosphate + Orthophosphate (R00762, EC 3.1.3.11). Catalysed by fructose-1,6-bisphosphatase I: B1L02_16445.
(7) D-Fructose 6-phosphate + D-Glyceraldehyde 3-phosphate <=> D-Erythrose 4-phosphate + D-Xylulose 5-phosphate. Reaction R01067 (tkt, B1L02_10995), as in step 8 of reaction sequence 1.
(8) D-Erythrose 4-phosphate + Glycerone phosphate <=> Sedoheptulose 1,7-bisphosphate. Sedoheptulose 1,7-bisphosphate <=> Glycerone phosphate + D-Erythrose 4-phosphate (R01829, EC 4.1.2.13). Catalysed by fructose-bisphosphate aldolase, class II: B1L02_02035.
(9) From the product of step 7: D-Erythrose 4-phosphate + D-Fructose 6-phosphate <=> Sedoheptulose 7-phosphate + D-Glyceraldehyde 3-phosphate. Reaction R08575 (tal), as in step 7 of reaction sequence 1.
(10) From the product of step 8: Sedoheptulose 1,7-bisphosphate <=> Sedoheptulose 7-phosphate. Reaction R01845. No gene is listed for this step.
(11) Sedoheptulose 7-phosphate + D-Glyceraldehyde 3-phosphate <=> D-Ribose 5-phosphate + D-Xylulose 5-phosphate. Reaction R01641 (tkt, B1L02_10995), as in step 6 of reaction sequence 1.
(12) D-Ribose 5-phosphate <=> D-Ribulose 5-phosphate. Reaction R01056 (B1L02_03245), as in step 5 of reaction sequence 1.
(13) From the product of step 11: D-Xylulose 5-phosphate <=> D-Ribulose 5-phosphate. Reaction R01529 (B1L02_15530), as in step 4 of reaction sequence 1.
(14) D-Ribulose 5-phosphate <=> D-Ribulose 1,5-bisphosphate. ATP + D-Ribulose 5-phosphate <=> ADP + D-Ribulose 1,5-bisphosphate (R01523, EC 2.7.1.19). Catalysed by phosphoribulokinase: B1L02_15025.

[Reaction sequence 6 (genes listed for only part of it)]
(1) Acetyl-CoA <=> Pyruvate. Reaction R01196 or R10866. No gene is listed for this step.
(2) Pyruvate <=> Phosphoenolpyruvate. ATP + Pyruvate + H2O <=> AMP + Phosphoenolpyruvate + Orthophosphate (R00199, EC 2.7.9.2). Catalysed by pyruvate, water dikinase: B1L02_20740.
(3) Phosphoenolpyruvate <=> Oxaloacetate. Reaction R00345. No gene is listed for this step.
(4) Oxaloacetate <=> (S)-Malate. Reaction R00342 (B1L02_03235), as in step 8 of reaction sequence 2.
(5) (S)-Malate <=> Fumarate. Reaction R01082 (B1L02_10600, aspA), as in step 7 of reaction sequence 2.
(6) Fumarate <=> Succinate. Reaction R02164 (B1L02_07660, sdhB, sdhC, sdhD), as in step 6 of reaction sequence 2.
(7) Succinate <=> Succinyl-CoA. ATP + Succinate + CoA <=> ADP + Orthophosphate + Succinyl-CoA (R00405, EC 6.2.1.5). Catalysed by succinyl-CoA synthetase alpha subunit: B1L02_07685; succinyl-CoA synthetase beta subunit: B1L02_07680.
(8) Succinyl-CoA <=> 2-Oxoglutarate. Reaction R01197. No gene is listed for this step.
(9) 2-Oxoglutarate <=> Isocitrate. Isocitrate + NADP+ <=> 2-Oxoglutarate + CO2 + NADPH + H+ (R00267, EC 1.1.1.42). Catalysed by isocitrate dehydrogenase: B1L02_09125.
(10) Isocitrate <=> cis-Aconitate. Isocitrate <=> cis-Aconitate + H2O (R01900, EC 4.2.1.3). Catalysed by aconitate hydratase 2 / 2-methylisocitrate dehydratase: acnB; aconitate hydratase A / 2-methylisocitrate dehydratase: acnA.
(11) cis-Aconitate <=> Citrate. Citrate <=> cis-Aconitate + H2O (R01325, EC 4.2.1.3). Catalysed by aconitate hydratase 2 / 2-methylisocitrate dehydratase: acnB; aconitate hydratase A / 2-methylisocitrate dehydratase: acnA.
(12) Citrate <=> (3S)-Citryl-CoA. Reaction R01322. No gene is listed for this step.
(13) (3S)-Citryl-CoA <=> Oxaloacetate + Acetyl-CoA. Reaction R00354. No gene is listed for this step.

[Reaction sequence 7]
(1) Sulfate <=> Adenylyl sulfate. ATP + Sulfate <=> Diphosphate + Adenylyl sulfate (R00529, EC 2.7.7.4). Catalysed by sulfate adenylyltransferase subunit 1: B1L02_01540; sulfate adenylyltransferase subunit 2: B1L02_01545.
(2) Adenylyl sulfate <=> 3'-Phosphoadenylyl sulfate. ATP + Adenylyl sulfate <=> ADP + 3'-Phosphoadenylyl sulfate (R00509, EC 2.7.1.25). Catalysed by adenylylsulfate kinase: cysC (B1L02_01530).
(3) 3'-Phosphoadenylyl sulfate <=> Sulfite. Thioredoxin + 3'-Phosphoadenylyl sulfate <=> Thioredoxin disulfide + Sulfite + Adenosine 3',5'-bisphosphate (R02021, EC 1.8.4.8). Catalysed by phosphoadenosine phosphosulfate reductase: B1L02_01460.
(4) Sulfite <=> Hydrogen sulfide. Hydrogen sulfide + 3 NADP+ + 3 H2O <=> Sulfite + 3 NADPH + 3 H+ (R00858, EC 1.8.1.2). Catalysed by sulfite reductase (NADPH) hemoprotein beta-component: B1L02_01455.

[Reaction sequence 8 (genes listed for only part of it)]
(1) L-Aspartate <=> 4-Phospho-L-aspartate. ATP + L-Aspartate <=> ADP + 4-Phospho-L-aspartate (R00480, EC 2.7.2.4). Catalysed by aspartate kinase: B1L02_04010, B1L02_09490; bifunctional aspartokinase / homoserine dehydrogenase 1: B1L02_03530, B1L02_23375; bifunctional aspartokinase / homoserine dehydrogenase 2: B1L02_15595.
(2) 4-Phospho-L-aspartate <=> L-Aspartate 4-semialdehyde. L-Aspartate 4-semialdehyde + Orthophosphate + NADP+ <=> 4-Phospho-L-aspartate + NADPH + H+ (R02291, EC 1.2.1.11). Catalysed by aspartate-semialdehyde dehydrogenase: B1L02_11360, asd (B1L02_20600).
(3) L-Aspartate 4-semialdehyde <=> L-2,4-Diaminobutanoate. L-Glutamate + L-Aspartate 4-semialdehyde <=> 2-Oxoglutarate + L-2,4-Diaminobutanoate (R06977, EC 2.6.1.76). Catalysed by diaminobutyrate-2-oxoglutarate transaminase: B1L02_23370.
(4) L-2,4-Diaminobutanoate <=> N(gamma)-Acetyldiaminobutyrate. Reaction R06978. No gene is listed for this step.
(5) N(gamma)-Acetyldiaminobutyrate <=> Ectoine. Reaction R06979. No gene is listed for this step.

[Further reactions]
- Acetyl-CoA <=> Malonyl-CoA. ATP + Acetyl-CoA + HCO3- <=> ADP + Orthophosphate + Malonyl-CoA (R00742, EC 6.4.1.2). Catalysed by acetyl-CoA carboxylase, biotin carboxylase subunit: accC (B1L02_15210); acetyl-CoA carboxylase carboxyl transferase subunit alpha: B1L02_05570; acetyl-CoA carboxylase carboxyl transferase subunit beta: B1L02_11345; acetyl-CoA carboxylase biotin carboxyl carrier protein: accB (B1L02_15205).
- 3-Hydroxypropionyl-CoA <=> Propenoyl-CoA. 3-Hydroxypropionyl-CoA <=> Propenoyl-CoA + H2O (R03045, EC 4.2.1.17). Catalysed by 3-hydroxyacyl-CoA dehydrogenase / enoyl-CoA hydratase / 3-hydroxybutyryl-CoA epimerase: B1L02_19255; 3-hydroxyacyl-CoA dehydrogenase / enoyl-CoA hydratase / 3-hydroxybutyryl-CoA epimerase / enoyl-CoA isomerase: B1L02_00050.
- Propenoyl-CoA <=> Propanoyl-CoA. Propanoyl-CoA + NADP+ <=> Propenoyl-CoA + NADPH + H+ (R00919, EC 1.3.1.-). Catalysed by acrylyl-CoA reductase (NADPH): B1L02_12770.
- Crotonoyl-CoA <=> (S)-3-Hydroxybutanoyl-CoA. (S)-3-Hydroxybutanoyl-CoA <=> Crotonoyl-CoA + H2O (R03026, EC 4.2.1.17). Catalysed by 3-hydroxyacyl-CoA dehydrogenase / enoyl-CoA hydratase / 3-hydroxybutyryl-CoA epimerase: B1L02_19255; 3-hydroxyacyl-CoA dehydrogenase / enoyl-CoA hydratase / 3-hydroxybutyryl-CoA epimerase / enoyl-CoA isomerase: B1L02_00050.
- (S)-3-Hydroxybutanoyl-CoA <=> Acetoacetyl-CoA. (S)-3-Hydroxybutanoyl-CoA + NAD+ <=> Acetoacetyl-CoA + NADH + H+ (R01975, EC 1.1.1.35). Catalysed by 3-hydroxyacyl-CoA dehydrogenase / enoyl-CoA hydratase / 3-hydroxybutyryl-CoA epimerase: B1L02_19255; 3-hydroxyacyl-CoA dehydrogenase / enoyl-CoA hydratase / 3-hydroxybutyryl-CoA epimerase / enoyl-CoA isomerase: B1L02_00050.
- Acetoacetyl-CoA <=> Acetyl-CoA. 2 Acetyl-CoA <=> CoA + Acetoacetyl-CoA (R00238, EC 2.3.1.16, 2.3.1.9). Catalysed by acetyl-CoA C-acetyltransferase: B1L02_09220; acetyl-CoA acyltransferase: B1L02_00045, fadI (B1L02_19250).
- Acetoacetyl-CoA <=> (R)-3-Hydroxybutanoyl-CoA. (R)-3-Hydroxybutanoyl-CoA + NADP+ <=> Acetoacetyl-CoA + NADPH + H+ (R01977, EC 1.1.1.36). Catalysed by acetoacetyl-CoA reductase: B1L02_04280.
- Oxaloacetate + Acetyl-CoA <=> Citrate. Citrate + CoA <=> Acetyl-CoA + H2O + Oxaloacetate (R00351, EC 2.3.3.1, 2.3.3.5). Catalysed by citrate synthase: B1L02_07645; 2-methylcitrate synthase: B1L02_22035.
- Isocitrate <=> Oxalosuccinate. Isocitrate + NADP+ <=> Oxalosuccinate + NADPH + H+ (R01899, EC 1.1.1.42). Catalysed by isocitrate dehydrogenase: B1L02_09125.
- Oxalosuccinate <=> 2-Oxoglutarate. Oxalosuccinate <=> 2-Oxoglutarate + CO2 (R00268, EC 1.1.1.42). Catalysed by isocitrate dehydrogenase: B1L02_09125.
- 2-Oxoglutarate <=> L-Glutamate. L-Glutamate + NADP+ + H2O <=> 2-Oxoglutarate + Ammonia + NADPH + H+ (R00248, EC 1.4.1.13, 1.4.1.4). Catalysed by glutamate dehydrogenase (NADP+): B1L02_10165; glutamate synthase (NADPH) large chain: B1L02_10415; glutamate synthase (NADPH) small chain: B1L02_10410.
- 5-Oxopentanoate <=> Glutarate. 5-Oxopentanoate + NAD+ + H2O <=> Glutarate + NADH + H+ (R02401, EC 1.2.1.20). Catalysed by succinate-semialdehyde dehydrogenase / glutarate-semialdehyde dehydrogenase: B1L02_08200, gabD (B1L02_15855).
- L-Lysine <=> D-Lysine (R00460, EC 5.1.1.10). Catalysed by amino-acid racemase: B1L02_22740.
- (R)-2-Hydroxyglutarate <=> 2-Oxoglutarate (R13036, EC 1.1.-.-). Catalysed by (R)-2-hydroxyglutarate dehydrogenase: B1L02_20730.
- Glycine <=> L-Serine. 5,10-Methylenetetrahydrofolate + Glycine + H2O <=> Tetrahydrofolate + L-Serine (R00945, EC 2.1.2.1). Catalysed by glycine hydroxymethyltransferase: glyA (B1L02_03545).
- Hydroxypyruvate <=> D-Glycerate. D-Glycerate + NAD+ <=> Hydroxypyruvate + NADH + H+ (R01388, EC 1.1.1.29). Catalysed by glycerate dehydrogenase: B1L02_03170.
- 2-Phospho-D-glycerate <=> Phosphoenolpyruvate. 2-Phospho-D-glycerate <=> Phosphoenolpyruvate + H2O (R00658, EC 4.2.1.11). Catalysed by enolase 1/2/3: B1L02_11285.
- 5-Carboxy-2-pentenoyl-CoA <=> (3S)-3-Hydroxyadipyl-CoA. 5-Carboxy-2-pentenoyl-CoA + H2O <=> (3S)-3-Hydroxyadipyl-CoA (R06942, EC 4.2.1.17). Catalysed by 3-hydroxyacyl-CoA dehydrogenase / enoyl-CoA hydratase / 3-hydroxybutyryl-CoA epimerase: B1L02_19255; 3-hydroxyacyl-CoA dehydrogenase / enoyl-CoA hydratase / 3-hydroxybutyryl-CoA epimerase / enoyl-CoA isomerase: B1L02_00050.
- (3S)-3-Hydroxyadipyl-CoA <=> 3-Oxoadipyl-CoA. (3S)-3-Hydroxyadipyl-CoA + NAD+ <=> 3-Oxoadipyl-CoA + NADH + H+ (R06941, EC 1.1.1.35). Catalysed by 3-hydroxyacyl-CoA dehydrogenase / enoyl-CoA hydratase / 3-hydroxybutyryl-CoA epimerase: B1L02_19255; 3-hydroxyacyl-CoA dehydrogenase / enoyl-CoA hydratase / 3-hydroxybutyryl-CoA epimerase / enoyl-CoA isomerase: B1L02_00050.
- 3-Oxoadipyl-CoA <=> Succinyl-CoA. Succinyl-CoA + Acetyl-CoA <=> CoA + 3-Oxoadipyl-CoA (R00829, EC 2.3.1.16). Catalysed by acetyl-CoA acyltransferase: B1L02_00045, fadI.
- Acetate <=> Acetyl-CoA. ATP + Acetate + CoA <=> AMP + Diphosphate + Acetyl-CoA (R00235, EC 6.2.1.1). Catalysed by acetyl-CoA synthetase: acs (B1L02_14035).
- 10-Formyltetrahydrofolate <=> 5,10-Methenyltetrahydrofolate. 5,10-Methenyltetrahydrofolate + H2O <=> 10-Formyltetrahydrofolate + H+ (R01655, EC 3.5.4.9). Catalysed by methylenetetrahydrofolate dehydrogenase (NADP+) / methenyltetrahydrofolate cyclohydrolase: B1L02_05175.
- 5,10-Methenyltetrahydrofolate <=> 5,10-Methylenetetrahydrofolate. 5,10-Methylenetetrahydrofolate + NADP+ <=> 5,10-Methenyltetrahydrofolate + NADPH (R01220, EC 1.5.1.5). Catalysed by methylenetetrahydrofolate dehydrogenase (NADP+) / methenyltetrahydrofolate cyclohydrolase: B1L02_05175.
- (2R)-3-Sulfolactate <=> 3-Sulfopyruvate. (2R)-3-Sulfolactate + NAD+ <=> 3-Sulfopyruvate + NADH + H+ (R07136, EC 1.1.1.37). Catalysed by malate dehydrogenase: B1L02_03235.
- 5-Carboxymethyl-2-hydroxymuconate <=> 5-Carboxy-2-oxohept-3-enedioate (R04379, EC 5.3.3.10). Catalysed by 5-carboxymethyl-2-hydroxymuconate isomerase: B1L02_16125.
- 2-Dehydro-3-deoxy-D-gluconate <=> 2-Dehydro-3-deoxy-6-phospho-D-gluconate. ATP + 2-Dehydro-3-deoxy-D-gluconate <=> ADP + 2-Dehydro-3-deoxy-6-phospho-D-gluconate (R01541, EC 2.7.1.45). Catalysed by 2-dehydro-3-deoxygluconokinase: B1L02_21445.
- 3-Oxopropanoate <=> Acetyl-CoA. 3-Oxopropanoate + CoA + NAD+ <=> Acetyl-CoA + CO2 + NADH + H+ (R00705, EC 1.2.1.18, 1.2.1.27). Catalysed by malonate-semialdehyde dehydrogenase (acetylating) / methylmalonate-semialdehyde dehydrogenase: mmsA (B1L02_09215).
- 3-Oxopropanoate <=> Acetyl-CoA. 3-Oxopropanoate + CoA + NADP+ <=> Acetyl-CoA + CO2 + NADPH + H+ (R00706, EC 1.2.1.18). Catalysed by malonate-semialdehyde dehydrogenase (acetylating) / methylmalonate-semialdehyde dehydrogenase: mmsA.
- D-Fructose 6-phosphate <=> D-Fructose 1,6-bisphosphate. ATP + D-Fructose 6-phosphate <=> ADP + D-Fructose 1,6-bisphosphate (R00756, EC 2.7.1.11). Catalysed by 6-phosphofructokinase 1: B1L02_02890.
- Oxaloacetate <=> Phosphoenolpyruvate. ATP + Oxaloacetate <=> ADP + Phosphoenolpyruvate + CO2 (R00341, EC 4.1.1.49). Catalysed by phosphoenolpyruvate carboxykinase (ATP): B1L02_01835.
- (S)-Malate <=> Pyruvate + CO2. (S)-Malate + NADP+ <=> Pyruvate + CO2 + NADPH + H+ (R00216, EC 1.1.1.40). Catalysed by malate dehydrogenase (oxaloacetate-decarboxylating)(NADP+): B1L02_15610.
- Glycolate <=> Glyoxylate. Glycolate + NAD+ <=> Glyoxylate + NADH + H+ (R00717, EC 1.1.1.29). Catalysed by glycerate dehydrogenase: B1L02_03170.
- Fumarate + Acetoacetate <=> 4-Fumarylacetoacetate. Acetoacetate + Fumarate <=> 4-Fumarylacetoacetate + H2O (R01364, EC 3.7.1.2). Catalysed by fumarylacetoacetase: fahA (B1L02_03000).
- (S)-Malate <=> Glyoxylate. (S)-Malate + CoA <=> Acetyl-CoA + H2O + Glyoxylate (R00472, EC 2.3.3.9). Catalysed by malate synthase: B1L02_20820.
- Pyruvate <=> Phosphoenolpyruvate. ATP + Pyruvate <=> ADP + Phosphoenolpyruvate (R00200, EC 2.7.1.40). Catalysed by pyruvate kinase: pyk (B1L02_07890).
- Phosphonoacetaldehyde <=> Acetaldehyde. Phosphonoacetaldehyde + H2O <=> Acetaldehyde + Orthophosphate (R00747, EC 3.11.1.1). Catalysed by phosphonoacetaldehyde hydrolase: B1L02_14925.

This pathway is Microbial metabolism in diverse environments - Pseudoalteromonas piscicida.
KEGG pathway ppis01120
Class: Pathway map
